A KEGG organism pathway
Organism: Pandoraea pulmonicola (Prokaryotes > Bacteria > Betaproteobacteria > Pandoraea) (part 3 of 9)
Derived from the reference map by orthology, which does not show that the pathway is active here.

[Reaction sequence 23]
Step 5: (S)-Allantoin <=> Allantoate. (S)-Allantoin + H2O <=> Allantoate (R02425, EC 3.5.2.5). Catalysed by allantoinase: RO07_20070.
Step 6: Allantoate <=> Urea. Allantoate + H2O <=> (S)-Ureidoglycolate + Urea (R02422, EC 3.5.3.4). Catalysed by allantoicase: RO07_00175, RO07_20080.

[Reaction sequence 24]
Step 1: UDP <=> dUDP. Reaction R02018 (RO07_05430, RO07_05420), as in step 7 of reaction sequence 13.
Step 2: dUDP <=> dUTP. Reaction R02331 (RO07_18640), as in step 8 of reaction sequence 13.
Step 3: dUTP <=> dUMP. dUTP + H2O <=> dUMP + Diphosphate (R02100, EC 3.6.1.23). Catalysed by dUTP diphosphatase: RO07_03150.
Step 4: dUMP <=> dTMP. dUMP + 5,10-Methylenetetrahydrofolate <=> Dihydrofolate + dTMP (R02101, EC 2.1.1.45). Catalysed by thymidylate synthase: RO07_17420.
Step 5: dTMP <=> dTDP. ATP + dTMP <=> ADP + dTDP (R02094, EC 2.7.4.9). Catalysed by dTMP kinase: RO07_22235.
Step 6: dTDP <=> dTTP. ATP + dTDP <=> ADP + dTTP (R02093, EC 2.7.4.6). Catalysed by nucleoside-diphosphate kinase: RO07_18640.

[Reaction sequence 25 (genes listed for only part of it)]
Step 1: AMP <=> IMP. Reaction R00181. No gene is listed for this step.
Step 2: IMP <=> Inosine. IMP + H2O <=> Inosine + Orthophosphate (R01126, EC 3.1.3.5). Catalysed by 5'-nucleotidase: RO07_12525; 5'/3'-nucleotidase: RO07_18605.
Step 3: From the substrate of step 1: AMP <=> Adenosine. AMP + H2O <=> Adenosine + Orthophosphate (R00183, EC 3.1.3.5). Catalysed by 5'-nucleotidase: RO07_12525; 5'/3'-nucleotidase: RO07_18605.
Step 4: Adenosine <=> Inosine. Adenosine + H2O <=> Inosine + Ammonia (R01560, EC 3.5.4.4). Catalysed by purine-nucleoside/S-methyl-5'-thioadenosine phosphorylase / adenosine deaminase: RO07_22945.
Step 5: Inosine <=> Hypoxanthine. Inosine + Orthophosphate <=> Hypoxanthine + alpha-D-Ribose 1-phosphate (R01863, EC 2.4.2.1). Catalysed by purine-nucleoside/S-methyl-5'-thioadenosine phosphorylase / adenosine deaminase: RO07_22945; purine/pyrimidine-nucleoside phosphorylase: RO07_03325.
Step 6: Hypoxanthine <=> Xanthine. Hypoxanthine + NAD+ + H2O <=> Xanthine + NADH + H+ (R01768, EC 1.17.1.4). Catalysed by xanthine dehydrogenase small subunit: RO07_00560; xanthine dehydrogenase large subunit: RO07_00565.
Step 7: Xanthine <=> Urate. Reaction R02103 (RO07_00560, RO07_00565), as in step 1 of reaction sequence 23.

[Reaction sequence 26]
Step 1: IMP <=> Xanthosine 5'-phosphate. IMP + NAD+ + H2O <=> Xanthosine 5'-phosphate + NADH + H+ (R01130, EC 1.1.1.205). Catalysed by IMP dehydrogenase: RO07_19930.
Step 2: Xanthosine 5'-phosphate <=> GMP. ATP + Xanthosine 5'-phosphate + Ammonia <=> AMP + Diphosphate + GMP (R01230, EC 6.3.5.2). Catalysed by GMP synthase (glutamine-hydrolysing): RO07_19940. Alternatively: ATP + Xanthosine 5'-phosphate + L-Glutamine + H2O <=> AMP + Diphosphate + GMP + L-Glutamate (R01231, EC 6.3.5.2). Catalysed by GMP synthase (glutamine-hydrolysing): RO07_19940.
Step 3: GMP <=> GDP. ATP + GMP <=> ADP + GDP (R00332, EC 2.7.4.8). Catalysed by guanylate kinase: RO07_23840.
Step 4: GDP <=> GTP. ATP + GDP <=> ADP + GTP (R00330, EC 2.7.4.6). Catalysed by nucleoside-diphosphate kinase: RO07_18640.

[Reaction sequence 27]
Step 1: UMP <=> UDP. ATP + UMP <=> ADP + UDP (R00158, EC 2.7.4.22). Catalysed by uridylate kinase: RO07_19820.
Step 2: UDP <=> UTP. ATP + UDP <=> ADP + UTP (R00156, EC 2.7.4.6). Catalysed by nucleoside-diphosphate kinase: RO07_18640.
Step 3: UTP <=> CTP. ATP + UTP + Ammonia <=> ADP + Orthophosphate + CTP (R00571, EC 6.3.4.2). Catalysed by CTP synthase: RO07_17835. Alternatively: ATP + UTP + L-Glutamine + H2O <=> ADP + Orthophosphate + CTP + L-Glutamate (R00573, EC 6.3.4.2). Catalysed by CTP synthase: RO07_17835.
Step 4: CTP <=> CDP. ATP + CDP <=> ADP + CTP (R00570, EC 2.7.4.6). Catalysed by nucleoside-diphosphate kinase: RO07_18640.

[Reaction sequence 28]
Step 1: Sedoheptulose 7-phosphate <=> D-glycero-beta-D-manno-Heptose 7-phosphate (R05645, EC 5.3.1.28). Catalysed by D-sedoheptulose 7-phosphate isomerase: RO07_07540.
Step 2: D-glycero-beta-D-manno-Heptose 7-phosphate <=> D-glycero-beta-D-manno-Heptose 1,7-bisphosphate. ATP + D-glycero-beta-D-manno-Heptose 7-phosphate <=> ADP + D-glycero-beta-D-manno-Heptose 1,7-bisphosphate (R05646, EC 2.7.1.167). Catalysed by D-glycero-beta-D-manno-heptose-7-phosphate kinase: RO07_15120.
Step 3: D-glycero-beta-D-manno-Heptose 1,7-bisphosphate <=> D-glycero-beta-D-manno-Heptose 1-phosphate. D-glycero-beta-D-manno-Heptose 1,7-bisphosphate + H2O <=> D-glycero-beta-D-manno-Heptose 1-phosphate + Orthophosphate (R05647, EC 3.1.3.82). Catalysed by D-glycero-D-manno-heptose 1,7-bisphosphate phosphatase: RO07_05120, RO07_21345.
Step 4: D-glycero-beta-D-manno-Heptose 1-phosphate <=> ADP-D-glycero-beta-D-manno-heptose. ATP + D-glycero-beta-D-manno-Heptose 1-phosphate <=> Diphosphate + ADP-D-glycero-beta-D-manno-heptose (R05644, EC 2.7.7.70). Catalysed by D-glycero-beta-D-manno-heptose 1-phosphate adenylyltransferase: RO07_10685.
Step 5: ADP-D-glycero-beta-D-manno-heptose <=> ADP-L-glycero-beta-D-manno-heptose (R05176, EC 5.1.3.20). Catalysed by ADP-L-glycero-D-manno-heptose 6-epimerase: RO07_15125.

[Reaction sequence 29]
Step 1: L-Tyrosine <=> 3-(4-Hydroxyphenyl)pyruvate. L-Tyrosine + 2-Oxoglutarate <=> 3-(4-Hydroxyphenyl)pyruvate + L-Glutamate (R00734, EC 2.6.1.1, 2.6.1.57, 2.6.1.9). Catalysed by aspartate aminotransferase: RO07_15750; histidinol-phosphate aminotransferase: RO07_06520, RO07_18300; aromatic-amino-acid transaminase: RO07_06965, RO07_11950, RO07_17670.
Step 2: 3-(4-Hydroxyphenyl)pyruvate <=> Homogentisate. 3-(4-Hydroxyphenyl)pyruvate + Oxygen <=> Homogentisate + CO2 (R02521, EC 1.13.11.27). Catalysed by 4-hydroxyphenylpyruvate dioxygenase: RO07_11960.
Step 3: Homogentisate <=> 4-Maleylacetoacetate. Homogentisate + Oxygen <=> 4-Maleylacetoacetate (R02519, EC 1.13.11.5). Catalysed by homogentisate 1,2-dioxygenase: RO07_22040.
Step 4: 4-Maleylacetoacetate <=> 4-Fumarylacetoacetate (R03181, EC 5.2.1.2). Catalysed by maleylacetoacetate isomerase: RO07_11100, RO07_11655.
Step 5: 4-Fumarylacetoacetate <=> Acetoacetate + Fumarate. Acetoacetate + Fumarate <=> 4-Fumarylacetoacetate + H2O (R01364, EC 3.7.1.2). Catalysed by fumarylacetoacetase: RO07_22035; fumarylacetoacetate (FAA) hydrolase: RO07_10635.

[Reaction sequence 30]
Step 1: L-Valine <=> 3-Methyl-2-oxobutanoic acid. Reaction R01214 (RO07_11570), as in step 5 of reaction sequence 6.
Step 2: 3-Methyl-2-oxobutanoic acid <=> 2-Dehydropantoate. 5,10-Methylenetetrahydrofolate + 3-Methyl-2-oxobutanoic acid + H2O <=> Tetrahydrofolate + 2-Dehydropantoate (R01226, EC 2.1.2.11). Catalysed by 3-methyl-2-oxobutanoate hydroxymethyltransferase: RO07_03465.
Step 3: 2-Dehydropantoate <=> (R)-Pantoate. (R)-Pantoate + NADP+ <=> 2-Dehydropantoate + NADPH + H+ (R02472, EC 1.1.1.169). Catalysed by 2-dehydropantoate 2-reductase: RO07_06980, RO07_16580, RO07_19990.
Step 4: New starting compound: L-Aspartate <=> beta-Alanine. L-Aspartate <=> beta-Alanine + CO2 (R00489, EC 4.1.1.11). Catalysed by aspartate 1-decarboxylase: RO07_15280.
Step 5: (R)-Pantoate + beta-Alanine <=> Pantothenate. ATP + (R)-Pantoate + beta-Alanine <=> AMP + Diphosphate + Pantothenate (R02473, EC 6.3.2.1). Catalysed by pantoate--beta-alanine ligase: RO07_15285.

[Reaction sequence 31]
Step 1: D-Fructose 6-phosphate + D-Glyceraldehyde 3-phosphate <=> D-Erythrose 4-phosphate + D-Xylulose 5-phosphate (R01067, EC 2.2.1.1). Catalysed by transketolase: RO07_05260.
Step 2: D-Erythrose 4-phosphate + D-Fructose 6-phosphate <=> Sedoheptulose 7-phosphate + D-Glyceraldehyde 3-phosphate. Sedoheptulose 7-phosphate + D-Glyceraldehyde 3-phosphate <=> D-Erythrose 4-phosphate + D-Fructose 6-phosphate (R08575, EC 2.2.1.2). Catalysed by transaldolase: RO07_19280.
Step 3: Sedoheptulose 7-phosphate + D-Glyceraldehyde 3-phosphate <=> D-Ribose 5-phosphate + D-Xylulose 5-phosphate (R01641, EC 2.2.1.1). Catalysed by transketolase: RO07_05260.
Step 4: D-Xylulose 5-phosphate <=> D-Ribulose 5-phosphate. D-Ribulose 5-phosphate <=> D-Xylulose 5-phosphate (R01529, EC 5.1.3.1). Catalysed by ribulose-phosphate 3-epimerase: RO07_05765.
Step 5: D-Ribulose 5-phosphate <=> D-Ribose 5-phosphate. D-Ribose 5-phosphate <=> D-Ribulose 5-phosphate (R01056, EC 5.3.1.6). Catalysed by ribose 5-phosphate isomerase A: RO07_19285.

[Reaction sequence 32]
Step 1: Pantothenate <=> D-4'-Phosphopantothenate. ATP + Pantothenate <=> ADP + D-4'-Phosphopantothenate (R03018, EC 2.7.1.33). Catalysed by type III pantothenate kinase: RO07_25165.
Step 2: D-4'-Phosphopantothenate <=> (R)-4'-Phosphopantothenoyl-L-cysteine. CTP + D-4'-Phosphopantothenate + L-Cysteine <=> CMP + Diphosphate + (R)-4'-Phosphopantothenoyl-L-cysteine (R04231, EC 6.3.2.5). Catalysed by phosphopantothenoylcysteine decarboxylase / phosphopantothenate---cysteine ligase: RO07_03135.
Step 3: (R)-4'-Phosphopantothenoyl-L-cysteine <=> Pantetheine 4'-phosphate. (R)-4'-Phosphopantothenoyl-L-cysteine <=> Pantetheine 4'-phosphate + CO2 (R03269, EC 4.1.1.36). Catalysed by phosphopantothenoylcysteine decarboxylase / phosphopantothenate---cysteine ligase: RO07_03135.
Step 4: Pantetheine 4'-phosphate <=> Dephospho-CoA. ATP + Pantetheine 4'-phosphate <=> Diphosphate + Dephospho-CoA (R03035, EC 2.7.7.3). Catalysed by pantetheine-phosphate adenylyltransferase: RO07_11140.
Step 5: Dephospho-CoA <=> CoA. ATP + Dephospho-CoA <=> ADP + CoA (R00130, EC 2.7.1.24). Catalysed by dephospho-CoA kinase: RO07_05535.

[Reaction sequence 33]
Step 1: Pimeloyl-[acyl-carrier protein] <=> 8-Amino-7-oxononanoate. Pimeloyl-[acyl-carrier protein] + L-Alanine <=> 8-Amino-7-oxononanoate + Acyl-carrier protein + CO2 (R10124, EC 2.3.1.47). Catalysed by 8-amino-7-oxononanoate synthase: RO07_10475.
Step 2: New starting compound: Pimeloyl-CoA <=> 8-Amino-7-oxononanoate. Pimeloyl-CoA + L-Alanine <=> 8-Amino-7-oxononanoate + CoA + CO2 (R03210, EC 2.3.1.47). Catalysed by 8-amino-7-oxononanoate synthase: RO07_10475.
Step 3: 8-Amino-7-oxononanoate <=> 7,8-Diaminononanoate. S-Adenosyl-L-methionine + 8-Amino-7-oxononanoate <=> S-Adenosyl-4-methylthio-2-oxobutanoate + 7,8-Diaminononanoate (R03231, EC 2.6.1.62). Catalysed by adenosylmethionine---8-amino-7-oxononanoate aminotransferase: RO07_10480.
Step 4: 7,8-Diaminononanoate <=> Dethiobiotin. ATP + 7,8-Diaminononanoate + CO2 <=> ADP + Orthophosphate + Dethiobiotin (R03182, EC 6.3.3.3). Catalysed by dethiobiotin synthetase: RO07_10470.
Step 5: Dethiobiotin <=> Biotin. Dethiobiotin + Sulfur donor + 2 S-Adenosyl-L-methionine + 2 e- + 2 H+ <=> Biotin + 2 L-Methionine + 2 5'-Deoxyadenosine (R01078, EC 2.8.1.6). Catalysed by biotin synthase: RO07_10465.

[Reaction sequence 34]
Step 1: L-Arginine <=> N2-Succinyl-L-arginine. Succinyl-CoA + L-Arginine <=> CoA + N2-Succinyl-L-arginine (R00832, EC 2.3.1.109). Catalysed by arginine N-succinyltransferase: RO07_22130.
Step 2: N2-Succinyl-L-arginine <=> N2-Succinyl-L-ornithine. N2-Succinyl-L-arginine + 2 H2O <=> N2-Succinyl-L-ornithine + CO2 + 2 Ammonia (R04189, EC 3.5.3.23). Catalysed by succinylarginine dihydrolase: RO07_22010.
Step 3: N2-Succinyl-L-ornithine <=> N-Succinyl-L-glutamate 5-semialdehyde. N2-Succinyl-L-ornithine + 2-Oxoglutarate <=> N-Succinyl-L-glutamate 5-semialdehyde + L-Glutamate (R04217, EC 2.6.1.81). Catalysed by succinylornithine aminotransferase: RO07_22135.
Step 4: N-Succinyl-L-glutamate 5-semialdehyde <=> N-Succinyl-L-glutamate. N-Succinyl-L-glutamate 5-semialdehyde + NAD+ + H2O <=> N-Succinyl-L-glutamate + NADH + H+ (R05049, EC 1.2.1.71). Catalysed by succinylglutamic semialdehyde dehydrogenase: RO07_22015.
Step 5: N-Succinyl-L-glutamate <=> L-Glutamate. N-Succinyl-L-glutamate + H2O <=> L-Glutamate + Succinate (R00411, EC 3.5.1.96). Catalysed by succinylglutamate desuccinylase: RO07_22020.

[Reaction sequence 35]
Step 1: GTP <=> (8S)-3',8-Cyclo-7,8-dihydroguanosine 5'-triphosphate. GTP + S-Adenosyl-L-methionine + Reduced acceptor <=> (8S)-3',8-Cyclo-7,8-dihydroguanosine 5'-triphosphate + 5'-Deoxyadenosine + L-Methionine + Acceptor (R09394, EC 4.1.99.22). Catalysed by GTP 3',8-cyclase: RO07_04250.
Step 2: (8S)-3',8-Cyclo-7,8-dihydroguanosine 5'-triphosphate <=> Precursor Z. (8S)-3',8-Cyclo-7,8-dihydroguanosine 5'-triphosphate + H2O <=> Precursor Z + Diphosphate (R11372, EC 4.6.1.17). Catalysed by cyclic pyranopterin monophosphate synthase: RO07_01890.
Step 3: Precursor Z <=> Molybdopterin. Precursor Z + 2 Thiocarboxy-[sulfur-carrier protein] <=> Molybdopterin + 2 Sulfur-carrier protein (R09395, EC 2.8.1.12). Catalysed by molybdopterin synthase catalytic subunit: RO07_19605.
Step 4: Molybdopterin <=> Adenylated molybdopterin. ATP + Molybdopterin <=> Diphosphate + Adenylated molybdopterin (R09726, EC 2.7.7.75). Catalysed by molybdopterin adenylyltransferase: RO07_17370.
Step 5: Adenylated molybdopterin <=> Molybdoenzyme molybdenum cofactor. Adenylated molybdopterin + Molybdate <=> Molybdoenzyme molybdenum cofactor + AMP + H2O (R09735, EC 2.10.1.1). Catalysed by molybdopterin molybdotransferase: RO07_04265, RO07_19595.

[Reaction sequence 36]
Step 1: IMP <=> N6-(1,2-Dicarboxyethyl)-AMP. GTP + IMP + L-Aspartate <=> GDP + Orthophosphate + N6-(1,2-Dicarboxyethyl)-AMP (R01135, EC 6.3.4.4). Catalysed by adenylosuccinate synthase: RO07_10970, RO07_18710.
Step 2: N6-(1,2-Dicarboxyethyl)-AMP <=> AMP. N6-(1,2-Dicarboxyethyl)-AMP <=> Fumarate + AMP (R01083, EC 4.3.2.2). Catalysed by adenylosuccinate lyase: RO07_13005.
Step 3: AMP <=> ADP. ATP + AMP <=> 2 ADP (R00127, EC 2.7.4.3). Catalysed by adenylate kinase: RO07_03285.
Step 4: ADP <=> ATP. ATP + NDP <=> ADP + Nucleoside triphosphate (R00331, EC 2.7.4.6). Catalysed by nucleoside-diphosphate kinase: RO07_18640.

[Reaction sequence 37]
Step 1: D-Ribulose 5-phosphate <=> D-Arabinose 5-phosphate. D-Arabinose 5-phosphate <=> D-Ribulose 5-phosphate (R01530, EC 5.3.1.13). Catalysed by arabinose-5-phosphate isomerase: RO07_11245.
Step 2: D-Arabinose 5-phosphate <=> 3-Deoxy-D-manno-octulosonate 8-phosphate. 3-Deoxy-D-manno-octulosonate 8-phosphate + Orthophosphate <=> Phosphoenolpyruvate + D-Arabinose 5-phosphate + H2O (R03254, EC 2.5.1.55). Catalysed by 2-dehydro-3-deoxyphosphooctonate aldolase (KDO 8-P synthase): RO07_17840.
Step 3: 3-Deoxy-D-manno-octulosonate 8-phosphate <=> 3-Deoxy-D-manno-octulosonate. 3-Deoxy-D-manno-octulosonate 8-phosphate + H2O <=> 3-Deoxy-D-manno-octulosonate + Orthophosphate (R03350, EC 3.1.3.45). Catalysed by 3-deoxy-D-manno-octulosonate 8-phosphate phosphatase (KDO 8-P phosphatase): RO07_11240.
Step 4: 3-Deoxy-D-manno-octulosonate <=> CMP-3-deoxy-D-manno-octulosonate. CTP + 3-Deoxy-D-manno-octulosonate <=> Diphosphate + CMP-3-deoxy-D-manno-octulosonate (R03351, EC 2.7.7.38). Catalysed by 3-deoxy-manno-octulosonate cytidylyltransferase (CMP-KDO synthetase): RO07_03280.

[Reaction sequence 38 (genes listed for only part of it)]
Step 1: L-Histidine <=> Urocanate. L-Histidine <=> Urocanate + Ammonia (R01168, EC 4.3.1.3). Catalysed by histidine ammonia-lyase: RO07_21590.
Step 2: Urocanate <=> 4-Imidazolone-5-propanoate. 4-Imidazolone-5-propanoate <=> Urocanate + H2O (R02914, EC 4.2.1.49). Catalysed by urocanate hydratase: RO07_21585.
Step 3: 4-Imidazolone-5-propanoate <=> N-Formimino-L-glutamate. 4-Imidazolone-5-propanoate + H2O <=> N-Formimino-L-glutamate (R02288, EC 3.5.2.7). Catalysed by imidazolonepropionase: RO07_21600.
Step 4: N-Formimino-L-glutamate <=> N-Formyl-L-glutamate. Reaction R02286. No gene is listed for this step.
Step 5: N-Formyl-L-glutamate <=> L-Glutamate. Reaction R00525. No gene is listed for this step.
  Alternative to steps 4-5: N-Formimino-L-glutamate <=> L-Glutamate. N-Formimino-L-glutamate + H2O <=> L-Glutamate + Formamide (R02285, EC 3.5.3.8). Catalysed by formiminoglutamase: RO07_01575, RO07_21605.

[Reaction sequence 39]
Step 1: beta-D-Glucose 6-phosphate <=> D-Glucono-1,5-lactone 6-phosphate. beta-D-Glucose 6-phosphate + NADP+ <=> D-Glucono-1,5-lactone 6-phosphate + NADPH + H+ (R02736, EC 1.1.1.363, 1.1.1.49). Catalysed by glucose-6-phosphate 1-dehydrogenase: RO07_14740.
Step 2: D-Glucono-1,5-lactone 6-phosphate <=> 6-Phospho-D-gluconate. D-Glucono-1,5-lactone 6-phosphate + H2O <=> 6-Phospho-D-gluconate (R02035, EC 3.1.1.31). Catalysed by 6-phosphogluconolactonase: RO07_14745.
Step 3: 6-Phospho-D-gluconate <=> 2-Dehydro-3-deoxy-6-phospho-D-gluconate. 6-Phospho-D-gluconate <=> 2-Dehydro-3-deoxy-6-phospho-D-gluconate + H2O (R02036, EC 4.2.1.12). Catalysed by phosphogluconate dehydratase: RO07_12815, RO07_14735.
Step 4: 2-Dehydro-3-deoxy-6-phospho-D-gluconate <=> D-Glyceraldehyde 3-phosphate + Pyruvate (R05605, EC 4.1.2.14). Catalysed by 2-dehydro-3-deoxyphosphogluconate aldolase / (4S)-4-hydroxy-2-oxoglutarate aldolase: RO07_12820.

[Reaction sequence 40]
Step 1: Glycine + Lipoylprotein <=> [Protein]-S8-aminomethyldihydrolipoyllysine + CO2 (R03425, EC 1.4.4.2). Catalysed by glycine cleavage system P protein (glycine dehydrogenase): RO07_07675.
Step 2: [Protein]-S8-aminomethyldihydrolipoyllysine + Tetrahydrofolate <=> Dihydrolipoylprotein + 5,10-Methylenetetrahydrofolate + Ammonia (R04125, EC 2.1.2.10). Catalysed by glycine cleavage system T protein (aminomethyltransferase): RO07_07685.
Step 3: Dihydrolipoylprotein <=> Lipoylprotein. Dihydrolipoylprotein + NAD+ <=> Lipoylprotein + NADH + H+ (R03815, EC 1.8.1.4). Catalysed by dihydrolipoyl dehydrogenase: RO07_18760, RO07_23105.
Step 4: From the substrate of step 2: Glycine + Tetrahydrofolate <=> Ammonia + 5,10-Methylenetetrahydrofolate. Glycine + Tetrahydrofolate + NAD+ <=> 5,10-Methylenetetrahydrofolate + Ammonia + CO2 + NADH + H+ (R01221, EC 1.4.1.27). Catalysed by glycine cleavage system P protein (glycine dehydrogenase): RO07_07675; dihydrolipoyl dehydrogenase: RO07_18760, RO07_23105; glycine cleavage system T protein (aminomethyltransferase): RO07_07685; glycine cleavage system H protein: RO07_07680.

[Reaction sequence 41]
Step 1: 3-Methyl-2-oxobutanoic acid + Acetyl-CoA <=> alpha-Isopropylmalate. alpha-Isopropylmalate + CoA <=> Acetyl-CoA + 3-Methyl-2-oxobutanoic acid + H2O (R01213, EC 2.3.3.13). Catalysed by 2-isopropylmalate synthase: RO07_11970, RO07_23635.
Step 2: alpha-Isopropylmalate => (2R,3S)-3-Isopropylmalate. alpha-Isopropylmalate <=> 2-Isopropylmaleate + H2O (R03968, EC 4.2.1.33). Catalysed by 3-isopropylmalate/(R)-2-methylmalate dehydratase large subunit: RO07_00645, RO07_17445, RO07_18215; 3-isopropylmalate/(R)-2-methylmalate dehydratase small subunit: RO07_18225. Then: (2R,3S)-3-Isopropylmalate <=> 2-Isopropylmaleate + H2O (R04001, EC 4.2.1.33). Catalysed by 3-isopropylmalate/(R)-2-methylmalate dehydratase large subunit: RO07_00645, RO07_17445, RO07_18215; 3-isopropylmalate/(R)-2-methylmalate dehydratase small subunit: RO07_18225.
Step 3: (2R,3S)-3-Isopropylmalate <=> 4-Methyl-2-oxopentanoate. (2R,3S)-3-Isopropylmalate + NAD+ <=> (2S)-2-Isopropyl-3-oxosuccinate + NADH + H+ (R04426, EC 1.1.1.85). Catalysed by 3-isopropylmalate dehydrogenase: RO07_18230. Then: 4-Methyl-2-oxopentanoate + CO2 <=> (2S)-2-Isopropyl-3-oxosuccinate (R01652). Non-enzymatic.

[Reaction sequence 42 (genes listed for only part of it)]
Step 1: Acetyl-CoA <=> Malonyl-CoA. ATP + Acetyl-CoA + HCO3- <=> ADP + Orthophosphate + Malonyl-CoA (R00742, EC 6.4.1.2). Catalysed by acetyl-CoA carboxylase, biotin carboxylase subunit: RO07_05385; acetyl-CoA carboxylase carboxyl transferase subunit alpha: RO07_18425; acetyl-CoA carboxylase carboxyl transferase subunit beta: RO07_18270; acetyl-CoA carboxylase biotin carboxyl carrier protein: RO07_05380.
Step 2: Malonyl-CoA <=> Malonyl-[acyl-carrier protein]. Malonyl-CoA + Acyl-carrier protein <=> CoA + Malonyl-[acyl-carrier protein] (R01626, EC 2.3.1.39). Catalysed by [acyl-carrier-protein] S-malonyltransferase: RO07_04190.
Step 3: From the substrate of step 1: Acetyl-CoA <=> Acetyl-[acyl-carrier protein]. Reaction R01624. No gene is listed for this step.
Step 4: Acetyl-[acyl-carrier protein] + Malonyl-[acyl-carrier protein] <=> Acetoacetyl-[acp]. Reaction R04355 (RO07_04175), as in step 1 of reaction sequence 1.
  Alternative to steps 3-4: Acetyl-CoA + Malonyl-[acyl-carrier protein] <=> Acetoacetyl-[acp]. Acetyl-CoA + Malonyl-[acyl-carrier protein] <=> Acetoacetyl-[acp] + CoA + CO2 (R10707, EC 2.3.1.180). Catalysed by 3-oxoacyl-[acyl-carrier-protein] synthase III: RO07_04195.

[Reaction sequence 43]
Step 1: D-Glucose 1-phosphate <=> dTDP-glucose. dTTP + D-Glucose 1-phosphate <=> Diphosphate + dTDP-glucose (R02328, EC 2.7.7.24). Catalysed by glucose-1-phosphate thymidylyltransferase: RO07_02695.
Step 2: dTDP-glucose <=> dTDP-4-oxo-6-deoxy-D-glucose. dTDP-glucose <=> dTDP-4-oxo-6-deoxy-D-glucose + H2O (R06513, EC 4.2.1.46). Catalysed by dTDP-glucose 4,6-dehydratase: RO07_02700.
Step 3: dTDP-4-oxo-6-deoxy-D-glucose <=> dTDP-4-dehydro-beta-L-rhamnose (R06514, EC 5.1.3.13). Catalysed by dTDP-4-dehydrorhamnose 3,5-epimerase: RO07_02690.
Step 4: dTDP-4-dehydro-beta-L-rhamnose <=> dTDP-L-rhamnose. dTDP-L-rhamnose + NADP+ <=> dTDP-4-dehydro-beta-L-rhamnose + NADPH + H+ (R02777, EC 1.1.1.133). Catalysed by dTDP-4-dehydrorhamnose reductase: RO07_19125.

[Reaction sequence 44]
Step 1: Octanoyl-[acp] <=> [Lipoyl-carrier protein E2]-N6-octanoyl-L-lysine. Octanoyl-[acp] + Lipoyl-carrier protein E2 <=> [Lipoyl-carrier protein E2]-N6-octanoyl-L-lysine + Acyl-carrier protein (R12427, EC 2.3.1.181). Catalysed by lipoyl(octanoyl) transferase: RO07_10785.
Step 2: [Lipoyl-carrier protein E2]-N6-octanoyl-L-lysine <=> Enzyme N6-(dihydrolipoyl)lysine. [Lipoyl-carrier protein E2]-N6-octanoyl-L-lysine + [Fe-S] cluster scaffold protein carrying a [4Fe-4S]2+ cluster + 2 S-Adenosyl-L-methionine + 2 Reduced [2Fe-2S] ferredoxin + 8 H+ <=> Enzyme N6-(dihydrolipoyl)lysine + [Fe-S] cluster scaffold protein + 2 Hydrogen sulfide + 4 Fe2+ + 2 L-Methionine + 2 5'-Deoxyadenosine + 2 Oxidized [2Fe-2S] ferredoxin (R12423, EC 2.8.1.8). Catalysed by lipoyl synthase: RO07_10790.
Step 3: From the substrate of step 1: Octanoyl-[acp] <=> [Glycine cleavage system H]-N6-octanoyl-L-lysine. Octanoyl-[acp] + Glycine cleavage system H <=> [Glycine cleavage system H]-N6-octanoyl-L-lysine + Acyl-carrier protein (R12428, EC 2.3.1.181). Catalysed by lipoyl(octanoyl) transferase: RO07_10785.
Step 4: [Glycine cleavage system H]-N6-octanoyl-L-lysine <=> Dihydrolipoylprotein. [Glycine cleavage system H]-N6-octanoyl-L-lysine + [Fe-S] cluster scaffold protein carrying a [4Fe-4S]2+ cluster + 2 S-Adenosyl-L-methionine + 2 Reduced [2Fe-2S] ferredoxin + 8 H+ <=> Dihydrolipoylprotein + [Fe-S] cluster scaffold protein + 2 Hydrogen sulfide + 4 Fe2+ + 2 L-Methionine + 2 5'-Deoxyadenosine + 2 Oxidized [2Fe-2S] ferredoxin (R12424, EC 2.8.1.8). Catalysed by lipoyl synthase: RO07_10790.

[Reaction sequence 45]
Step 1: GMP <=> Guanosine. GMP + H2O <=> Guanosine + Orthophosphate (R01227, EC 3.1.3.5). Catalysed by 5'-nucleotidase: RO07_12525; 5'/3'-nucleotidase: RO07_18605.
Step 2: Guanosine <=> Guanine. Guanosine + Orthophosphate <=> Guanine + alpha-D-Ribose 1-phosphate (R02147, EC 2.4.2.1). Catalysed by purine-nucleoside/S-methyl-5'-thioadenosine phosphorylase / adenosine deaminase: RO07_22945; purine/pyrimidine-nucleoside phosphorylase: RO07_03325.
Step 3: Guanine <=> Xanthine. Guanine + H2O <=> Xanthine + Ammonia (R01676, EC 3.5.4.3). Catalysed by guanine deaminase: RO07_00585, RO07_02560.
Step 4: Xanthine <=> Urate. Reaction R02103 (RO07_00560, RO07_00565), as in step 1 of reaction sequence 23.

[Reaction sequence 46]
Step 1: UDP-N-acetyl-alpha-D-glucosamine <=> UDP-N-acetyl-2-amino-2-deoxy-D-glucuronate. UDP-N-acetyl-alpha-D-glucosamine + 2 NAD+ + H2O <=> UDP-N-acetyl-2-amino-2-deoxy-D-glucuronate + 2 NADH + 2 H+ (R00421, EC 1.1.1.136). Catalysed by UDP-N-acetyl-D-glucosamine/UDP-N-acetyl-D-galactosamine dehydrogenase: RO07_07455.
Step 2: UDP-N-acetyl-2-amino-2-deoxy-D-glucuronate <=> UDP-N-acetyl-D-galactosaminuronic acid (R08706, EC 5.1.3.45). Catalysed by UDP-N-acetylglucosamine/UDP-N-acetyl-alpha-D-glucosaminouronate 4-epimerase: RO07_07450.
Step 3: From the substrate of step 1: UDP-N-acetyl-alpha-D-glucosamine <=> UDP-N-acetyl-D-galactosamine (R00418, EC 5.1.3.7). Catalysed by UDP-N-acetylglucosamine/UDP-N-acetyl-alpha-D-glucosaminouronate 4-epimerase: RO07_07450.
Step 4: UDP-N-acetyl-D-galactosamine <=> UDP-N-acetyl-D-galactosaminuronic acid. UDP-N-acetyl-D-galactosamine + 2 NAD+ + H2O <=> UDP-N-acetyl-D-galactosaminuronic acid + 2 NADH + 2 H+ (R06894, EC 1.1.1.-). Catalysed by UDP-N-acetyl-D-glucosamine/UDP-N-acetyl-D-galactosamine dehydrogenase: RO07_07455.

[Reaction sequence 47]
Step 1: 1,6-Anhydro-N-acetyl-beta-muramate <=> N-Acetylmuramic acid 6-phosphate. ATP + 1,6-Anhydro-N-acetyl-beta-muramate + H2O <=> ADP + N-Acetylmuramic acid 6-phosphate (R12755, EC 2.7.1.170). Catalysed by anhydro-N-acetylmuramic acid kinase: RO07_12750.
Step 2: N-Acetylmuramic acid 6-phosphate <=> N-Acetylmuramate. N-Acetylmuramic acid 6-phosphate + H2O <=> N-Acetylmuramate + Orthophosphate (R11785, EC 3.1.3.105). Catalysed by N-acetyl-D-muramate 6-phosphate phosphatase: RO07_17270.
Step 3: N-Acetylmuramate <=> N-Acetylmuramic acid alpha-1-phosphate. N-Acetylmuramate + ATP <=> N-Acetylmuramic acid alpha-1-phosphate + ADP (R11024, EC 2.7.1.221). Catalysed by N-acetylmuramate 1-kinase: RO07_05170.
Step 4: N-Acetylmuramic acid alpha-1-phosphate <=> UDP-N-acetylmuramate. N-Acetylmuramic acid alpha-1-phosphate + UTP <=> UDP-N-acetylmuramate + Diphosphate (R11025, EC 2.7.7.99). Catalysed by N-acetyl-alpha-D-muramate 1-phosphate uridylyltransferase: RO07_05175.

[Reaction sequence 48]
Step 1: 3-Phospho-D-glycerate <=> 3-Phosphonooxypyruvate. 3-Phospho-D-glycerate + NAD+ <=> 3-Phosphonooxypyruvate + NADH + H+ (R01513, EC 1.1.1.95). Catalysed by D-3-phosphoglycerate dehydrogenase / 2-oxoglutarate reductase: RO07_09150.
Step 2: 3-Phosphonooxypyruvate <=> O-Phospho-L-serine. O-Phospho-L-serine + 2-Oxoglutarate <=> 3-Phosphonooxypyruvate + L-Glutamate (R04173, EC 2.6.1.52). Catalysed by phosphoserine aminotransferase: RO07_15065.
Step 3: O-Phospho-L-serine <=> L-Serine. O-Phospho-L-serine + H2O <=> L-Serine + Orthophosphate (R00582, EC 3.1.3.3). Catalysed by phosphoserine phosphatase: RO07_22895.

[Reaction sequence 49]
Step 1: Chorismate <=> Prephenate (R01715, EC 5.4.99.5). Catalysed by chorismate mutase: RO07_15365; chorismate mutase / prephenate dehydratase: RO07_15070.
Step 2: Prephenate <=> Phenylpyruvate. Prephenate <=> Phenylpyruvate + H2O + CO2 (R01373, EC 4.2.1.51, 4.2.1.91). Catalysed by cyclohexadienyl dehydratase: RO07_07615; chorismate mutase / prephenate dehydratase: RO07_15070.
Step 3: Phenylpyruvate <=> L-Phenylalanine. L-Phenylalanine + 2-Oxoglutarate <=> Phenylpyruvate + L-Glutamate (R00694, EC 2.6.1.1, 2.6.1.57, 2.6.1.9). Catalysed by aspartate aminotransferase: RO07_15750; histidinol-phosphate aminotransferase: RO07_06520, RO07_18300; aromatic-amino-acid transaminase: RO07_06965, RO07_11950, RO07_17670.

[Reaction sequence 50]
Step 1: L-Glutamate <=> L-Glutamyl 5-phosphate. ATP + L-Glutamate <=> ADP + L-Glutamyl 5-phosphate (R00239, EC 2.7.2.11). Catalysed by glutamate 5-kinase: RO07_05485.
Step 2: L-Glutamyl 5-phosphate <=> L-Glutamate 5-semialdehyde. L-Glutamate 5-semialdehyde + Orthophosphate + NADP+ <=> L-Glutamyl 5-phosphate + NADPH + H+ (R03313, EC 1.2.1.41). Catalysed by glutamate-5-semialdehyde dehydrogenase: RO07_05210.
Step 3: L-Glutamate 5-semialdehyde <=> (S)-1-Pyrroline-5-carboxylate. L-Glutamate 5-semialdehyde <=> (S)-1-Pyrroline-5-carboxylate + H2O (R03314). Non-enzymatic.
Step 4: (S)-1-Pyrroline-5-carboxylate <=> L-Proline. L-Proline + NADP+ <=> (S)-1-Pyrroline-5-carboxylate + NADPH + H+ (R01251, EC 1.5.1.2). Catalysed by pyrroline-5-carboxylate reductase: RO07_03620.

[Reaction sequence 51]
Step 1: alpha-D-Glucose <=> alpha-D-Glucose 6-phosphate. ATP + alpha-D-Glucose <=> ADP + alpha-D-Glucose 6-phosphate (R01786, EC 2.7.1.2). Catalysed by glucokinase: RO07_14750.
Step 2: alpha-D-Glucose 6-phosphate <=> D-Glucose 1-phosphate. D-Glucose 1-phosphate <=> alpha-D-Glucose 6-phosphate (R00959, EC 5.4.2.2). Catalysed by phosphomannomutase / phosphoglucomutase: RO07_04785.
Step 3: D-Glucose 1-phosphate <=> UDP-glucose. UTP + D-Glucose 1-phosphate <=> Diphosphate + UDP-glucose (R00289, EC 2.7.7.9). Catalysed by UTP--glucose-1-phosphate uridylyltransferase: RO07_24630.

[Reaction sequence 52]
Step 1: Nitrate <=> Nitrite. Nitrite + Acceptor + H2O <=> Nitrate + Reduced acceptor (R00798, EC 1.7.99.-). Catalysed by assimilatory nitrate reductase catalytic subunit: RO07_02270.
Step 2: Nitrite <=> Ammonia. Ammonia + 3 NAD+ + 2 H2O <=> Nitrite + 3 NADH + 3 H+ (R00787, EC 1.7.1.4). Catalysed by nitrite reductase [NAD(P)H] small subunit: RO07_02275; nitrite reductase [NAD(P)H] large subunit: RO07_02280. Alternatively: Ammonia + 3 NADP+ + 2 H2O <=> Nitrite + 3 NADPH + 3 H+ (R00789, EC 1.7.1.4). Catalysed by nitrite reductase [NAD(P)H] small subunit: RO07_02275; nitrite reductase [NAD(P)H] large subunit: RO07_02280.

[Reaction sequence 53]
Step 1: Phosphatidylethanolamine <=> Phosphatidyl-N-methylethanolamine. S-Adenosyl-L-methionine + Phosphatidylethanolamine <=> S-Adenosyl-L-homocysteine + Phosphatidyl-N-methylethanolamine (R02056, EC 2.1.1.17). Catalysed by phosphatidylethanolamine/phosphatidyl-N-methylethanolamine N-methyltransferase: RO07_01305.
Step 2: Phosphatidyl-N-methylethanolamine <=> Phosphatidyl-N-dimethylethanolamine. S-Adenosyl-L-methionine + Phosphatidyl-N-methylethanolamine <=> S-Adenosyl-L-homocysteine + Phosphatidyl-N-dimethylethanolamine (R03424, EC 2.1.1.71). Catalysed by phosphatidylethanolamine/phosphatidyl-N-methylethanolamine N-methyltransferase: RO07_01305.

The pathway described above: Metabolic pathways - Pandoraea pulmonicola
KEGG pathway ppul01100
